pyruvate fermentation to butanol II (engineered) in an organism or community that the file does not name
Subsystem of HS (PaulineGHG/aucomana), a genome-scale metabolic model of an organism or community that the file does not name. It holds 3 reactions and 9 genes.

1. acetyl-CoA C-acyltransferase FadI
   2 acetyl-CoA <=> CoA + acetoacetyl-CoA  (cytosol)
   Genes: (CP000802_1_2355) or (CP000802_1_4068) or (CP000802_1_2482) or (CP000802_1_2986) or (CP000802_1_1479)

2. fatty oxidation complex, alpha subunit FadJ
   (S)-3-hydroxybutanoyl-CoA + NAD+ <=> acetoacetyl-CoA + NADH + H+  (cytosol)
   Genes: (CP000802_1_2481) or (CP000802_1_4069) or (CP000802_1_1477)

3. (S)-3-hydroxybutanoyl-CoA dehydrogenase
   (S)-3-hydroxybutanoyl-CoA <=> H2O + crotonyl-CoA  (cytosol)
   Genes: (CP000802_1_4451) or (CP000802_1_2481)

Genes: CP000802_1_2355, CP000802_1_4068, CP000802_1_2482, CP000802_1_2986, CP000802_1_1479, CP000802_1_2481, CP000802_1_4069, CP000802_1_1477, CP000802_1_4451